# Selenocompound metabolism - Selenomonas sp. TAMA-11512
KEGG pathway selm00450
Organism: Selenomonas sp. TAMA-11512 (Prokaryotes > Bacteria > other Bacillota > Selenomonas)
Genes are placed on KEGG's reference pathway by orthology. The organism may not use every step.
Only part of this genome's gene assignments is listed here.
Class: Metabolism > Metabolism of other amino acids

Reactions:
- L-Selenocysteine => L-Alanine + Hydrogen selenide. L-Selenocysteine + Reduced acceptor <=> Hydrogen selenide + L-Alanine + Acceptor (R03599, EC 4.4.1.16). Catalysed by cysteine desulfurase / selenocysteine lyase: TAMA11512_17930.
- L-Selenocysteine => L-Selenocystathionine. O-Phosphorylhomoserine + L-Selenocysteine <=> L-Selenocystathionine + Orthophosphate (R04944, EC 2.5.1.48). Catalysed by cystathionine gamma-synthase: TAMA11512_02020.
- L-Selenocystathionine => Selenohomocysteine. L-Selenocystathionine + H2O <=> Selenohomocysteine + Ammonia + Pyruvate (R04941, EC 4.4.1.13). Catalysed by cysteine-S-conjugate beta-lyase: patB (TAMA11512_02010).
- Selenohomocysteine => L-Selenomethionine. Selenohomocysteine + 5-Methyltetrahydropteroyltri-L-glutamate <=> L-Selenomethionine + Tetrahydropteroyltri-L-glutamate (R09365, EC 2.1.1.13). Catalysed by 5-methyltetrahydrofolate--homocysteine methyltransferase: TAMA11512_00300.
- L-Selenomethionine => Selenomethionyl-tRNA(Met). ATP + L-Selenomethionine + tRNA(Met) <=> AMP + Diphosphate + Selenomethionyl-tRNA(Met) (R04773, EC 6.1.1.10). Catalysed by methionyl-tRNA synthetase: metG (TAMA11512_23060).
- L-Selenocysteine => L-Selenocystathionine. O-Succinyl-L-homoserine + L-Selenocysteine <=> L-Selenocystathionine + Succinate (R04946, EC 2.5.1.48). Catalysed by cystathionine gamma-synthase: TAMA11512_02020.
- Selenite => Hydrogen selenide. Hydrogen selenide + 3 NADP+ + 3 H2O <=> Selenite + 3 NADPH + 5 H+ (R03596, EC 1.8.1.9). Catalysed by thioredoxin reductase (NADPH): TAMA11512_18520, trxB (TAMA11512_21110).
- Methylselenic acid => Methaneselenol. 2 NADPH + 2 H+ + Methylselenic acid <=> 2 NADP+ + 2 H2O + Methaneselenol (R09372, EC 1.8.1.9). Catalysed by thioredoxin reductase (NADPH): TAMA11512_18520, trxB.
